A KEGG organism pathway
Organism: Burkholderia sp. MS389 (Prokaryotes > Bacteria > Betaproteobacteria > Burkholderia)
The steps and any description are KEGG's general ones. This genome's genes are matched to them by orthology.
Only part of this genome's gene assignments is listed here.

Reaction sequence 1:
1. Oxaloacetate => Phosphoenolpyruvate. GTP + Oxaloacetate <=> GDP + Phosphoenolpyruvate + CO2 (R00431, EC 4.1.1.32). Catalysed by phosphoenolpyruvate carboxykinase (GTP): GJG85_19050. Alternatively: ITP + Oxaloacetate <=> IDP + Phosphoenolpyruvate + CO2 (R00726, EC 4.1.1.32). Catalysed by phosphoenolpyruvate carboxykinase (GTP): GJG85_19050.
2. Phosphoenolpyruvate <=> 2-Phospho-D-glycerate. 2-Phospho-D-glycerate <=> Phosphoenolpyruvate + H2O (R00658, EC 4.2.1.11). Catalysed by enolase 1/2/3: GJG85_11220.
3. 2-Phospho-D-glycerate <=> 3-Phospho-D-glycerate (R01518, EC 5.4.2.11). Catalysed by 2,3-bisphosphoglycerate-dependent phosphoglycerate mutase: gpmA (GJG85_15125); 2,3-bisphosphoglycerate-dependent phosphoglycerate mutase: GJG85_03485.
4. 3-Phospho-D-glycerate <=> 3-Phospho-D-glyceroyl phosphate. ATP + 3-Phospho-D-glycerate <=> ADP + 3-Phospho-D-glyceroyl phosphate (R01512, EC 2.7.2.3). Catalysed by phosphoglycerate kinase: pgk (GJG85_13975).
5. 3-Phospho-D-glyceroyl phosphate <=> D-Glyceraldehyde 3-phosphate. D-Glyceraldehyde 3-phosphate + Orthophosphate + NAD+ <=> 3-Phospho-D-glyceroyl phosphate + NADH + H+ (R01061, EC 1.2.1.12). Catalysed by glyceraldehyde 3-phosphate dehydrogenase (phosphorylating): gap (GJG85_03260).
6. D-Glyceraldehyde 3-phosphate <=> Glycerone phosphate (R01015, EC 5.3.1.1). Catalysed by triosephosphate isomerase (TIM): GJG85_12005.
7. Glycerone phosphate + D-Glyceraldehyde 3-phosphate <=> D-Fructose 1,6-bisphosphate. D-Fructose 1,6-bisphosphate <=> Glycerone phosphate + D-Glyceraldehyde 3-phosphate (R01068, EC 4.1.2.13). Catalysed by fructose-bisphosphate aldolase, class II: GJG85_13965.
8. D-Fructose 1,6-bisphosphate => D-Fructose 6-phosphate. D-Fructose 1,6-bisphosphate + H2O <=> D-Fructose 6-phosphate + Orthophosphate (R00762, EC 3.1.3.11). Catalysed by fructose-1,6-bisphosphatase I: GJG85_05020.

Reaction sequence 2:
1. Pyruvate + Thiamin diphosphate => 2-(alpha-Hydroxyethyl)thiamine diphosphate. Pyruvate + Thiamin diphosphate <=> 2-(alpha-Hydroxyethyl)thiamine diphosphate + CO2 (R00014, EC 1.2.4.1). Catalysed by pyruvate dehydrogenase E1 component: aceE (GJG85_11370), mdeB (GJG85_26445).
2. 2-(alpha-Hydroxyethyl)thiamine diphosphate + Enzyme N6-(lipoyl)lysine <=> [Dihydrolipoyllysine-residue acetyltransferase] S-acetyldihydrolipoyllysine + Thiamin diphosphate (R03270, EC 1.2.4.1). Catalysed by pyruvate dehydrogenase E1 component: aceE, mdeB.
3. [Dihydrolipoyllysine-residue acetyltransferase] S-acetyldihydrolipoyllysine <=> Acetyl-CoA + Enzyme N6-(dihydrolipoyl)lysine. Acetyl-CoA + Enzyme N6-(dihydrolipoyl)lysine <=> CoA + [Dihydrolipoyllysine-residue acetyltransferase] S-acetyldihydrolipoyllysine (R02569, EC 2.3.1.12). Catalysed by pyruvate dehydrogenase E2 component (dihydrolipoyllysine-residue acetyltransferase): GJG85_09470, aceF (GJG85_11365), GJG85_29605.
- Alternative to steps 1-3: Pyruvate => Acetyl-CoA. Pyruvate + CoA + NAD+ <=> Acetyl-CoA + CO2 + NADH + H+ (R00209, EC 1.2.1.104). Catalysed by pyruvate dehydrogenase E1 component: aceE, mdeB; dihydrolipoyl dehydrogenase: lpdA (GJG85_06180), lpdA (GJG85_07585), lpdA (GJG85_11360); pyruvate dehydrogenase E2 component (dihydrolipoyllysine-residue acetyltransferase): GJG85_09470, aceF, GJG85_29605.
4. Enzyme N6-(dihydrolipoyl)lysine <=> Enzyme N6-(lipoyl)lysine. Enzyme N6-(dihydrolipoyl)lysine + NAD+ <=> Enzyme N6-(lipoyl)lysine + NADH + H+ (R07618, EC 1.8.1.4). Catalysed by dihydrolipoyl dehydrogenase: lpdA.

Reaction sequence 3 (genes listed for only part of it):
1. alpha-D-Glucose => alpha-D-Glucose 6-phosphate. ATP + alpha-D-Glucose <=> ADP + alpha-D-Glucose 6-phosphate (R01786, EC 2.7.1.2). Catalysed by glucokinase: GJG85_04750.
2. alpha-D-Glucose 6-phosphate <=> D-Fructose 6-phosphate (R13199, EC 5.3.1.9). Catalysed by glucose-6-phosphate isomerase: GJG85_10135.
3. D-Fructose 6-phosphate => D-Fructose 1,6-bisphosphate. Reaction R00756 or R05805.
4. D-Fructose 1,6-bisphosphate <=> Glycerone phosphate + D-Glyceraldehyde 3-phosphate. Reaction R01068 (GJG85_13965), as in step 7 of reaction sequence 1.
5. Glycerone phosphate <=> D-Glyceraldehyde 3-phosphate. Reaction R01015 (GJG85_12005), as in step 6 of reaction sequence 1.
6. D-Glyceraldehyde 3-phosphate <=> 3-Phospho-D-glyceroyl phosphate. Reaction R01061 (gap), as in step 5 of reaction sequence 1.
7. 3-Phospho-D-glyceroyl phosphate <=> 3-Phospho-D-glycerate. Reaction R01512 (pgk), as in step 4 of reaction sequence 1.
8. 3-Phospho-D-glycerate <=> 2-Phospho-D-glycerate. Reaction R01518 (gpmA, GJG85_03485), as in step 3 of reaction sequence 1.
9. 2-Phospho-D-glycerate <=> Phosphoenolpyruvate. Reaction R00658 (GJG85_11220), as in step 2 of reaction sequence 1.
10. Phosphoenolpyruvate => Pyruvate. ATP + Pyruvate <=> ADP + Phosphoenolpyruvate (R00200, EC 2.7.1.40). Catalysed by pyruvate kinase: pyk (GJG85_13970), pyk (GJG85_24025).

Further reactions:
- alpha-D-Glucose <=> beta-D-Glucose (R01602, EC 5.1.3.3). Catalysed by aldose 1-epimerase: GJG85_03195, GJG85_32505, GJG85_34210.
- beta-D-Glucose => beta-D-Glucose 6-phosphate. ATP + beta-D-Glucose <=> ADP + beta-D-Glucose 6-phosphate (R01600, EC 2.7.1.2). Catalysed by glucokinase: GJG85_04750.
- alpha-D-Glucose 6-phosphate <=> beta-D-Glucose 6-phosphate (R02739, EC 5.3.1.9). Catalysed by glucose-6-phosphate isomerase: GJG85_10135.
- alpha-D-Glucose 6-phosphate <=> beta-D-Fructose 6-phosphate (R02740, EC 5.3.1.9). Catalysed by glucose-6-phosphate isomerase: GJG85_10135.
- D-Glyceraldehyde 3-phosphate => 3-Phospho-D-glycerate. D-Glyceraldehyde 3-phosphate + NADP+ + H2O <=> 3-Phospho-D-glycerate + NADPH + H+ (R01058, EC 1.2.1.9). Catalysed by glyceraldehyde-3-phosphate dehydrogenase (NADP+): GJG85_26825.
- Pyruvate <=> Phosphoenolpyruvate. ATP + Pyruvate + H2O <=> AMP + Phosphoenolpyruvate + Orthophosphate (R00199, EC 2.7.9.2). Catalysed by pyruvate, water dikinase: ppsA (GJG85_10560).
- Acetate => Acetyl-CoA. ATP + Acetate + CoA <=> AMP + Diphosphate + Acetyl-CoA (R00235, EC 6.2.1.1). Catalysed by acetyl-CoA synthetase: acs (GJG85_11675), GJG85_22095, acs (GJG85_22945), GJG85_30365.
- Acetaldehyde <=> Acetate. Acetaldehyde + NAD+ + H2O <=> Acetate + NADH + H+ (R00710, EC 1.2.1.3). Catalysed by aldehyde dehydrogenase (NAD+): GJG85_09070, GJG85_12805, GJG85_20205, GJG85_32910.
- Ethanol <=> Acetaldehyde. Ethanol + NADP+ <=> Acetaldehyde + NADPH + H+ (R00746, EC 1.1.1.2). Catalysed by alcohol dehydrogenase (NADP+): GJG85_16475.
- Ethanol <=> Acetaldehyde. Ethanol + NAD+ <=> Acetaldehyde + NADH + H+ (R00754, EC 1.1.1.1). Catalysed by S-(hydroxymethyl)glutathione dehydrogenase / alcohol dehydrogenase: GJG85_13835; alcohol dehydrogenase, propanol-preferring: adhP (GJG85_19025), GJG85_32420.
- D-Glucose 1-phosphate <=> alpha-D-Glucose 6-phosphate (R00959, EC 5.4.2.2). Catalysed by phosphomannomutase / phosphoglucomutase: GJG85_04475.
- Ethanol <=> Acetaldehyde. Ethanol + 2 Ferricytochrome c <=> 2 Ferrocytochrome c + Acetaldehyde + 2 H+ (R05198, EC 1.1.2.8). Catalysed by alcohol dehydrogenase (cytochrome c): GJG85_22925.

The pathway described above: Glycolysis / Gluconeogenesis - Burkholderia sp. MS389
KEGG pathway burm00010
Class: Metabolism > Carbohydrate metabolism

Modules complete in this genome:
- Glycolysis, core module involving three-carbon compounds (M00002)
- Gluconeogenesis, oxaloacetate => fructose-6P (M00003)
- Pyruvate oxidation, pyruvate => acetyl-CoA (M00307)
